Cysteine and methionine metabolism in Butyrivibrio fibrisolvens
Subsystem of 831.0 (lanl/friendlyNets), a genome-scale metabolic model of Butyrivibrio fibrisolvens. It holds 19 reactions and 21 genes.
The model file names no subsystems; reactions are grouped by the subsystem or pathway that their identifiers have in BiGG, VMH, KEGG or MetaCyc, so a group may be only a fragment of its pathway.

1. acetyl-CoA:L-serine O-acetyltransferase, EC 2.3.1.30
   Acetyl-CoA + L-Serine => CoA + O-Acetyl-L-serine  (cytosol)
   Genes: WP_110074165.1

2. O3-acetyl-L-serine:hydrogen-sulfide 2-amino-2-carboxyethyltransferase, EC 2.5.1.47, 2.5.1.65
   H2S + O-Acetyl-L-serine => Acetate + L-Cysteine  (cytosol)
   Genes: WP_022753461.1

3. L-Cysteine hydrogen-sulfide-lyase (deaminating; pyruvate-forming), EC 4.1.99.1, 4.4.1.1, 4.4.1.28
   H2O + L-Cysteine => NH3 + Pyruvate + H+ + H2S  (cytosol)
   Genes: WP_034485924.1

4. O4-succinyl-L-homoserine:hydrogen sulfide S-(3-amino-3-carboxypropyl)transferase, EC 2.5.1.-, 2.5.1.48
   O-Succinyl-L-homoserine + H2S => Succinate + Homocysteine  (cytosol)
   Genes: WP_192575554.1 or WP_022754885.1 or WP_110073296.1 or WP_027215985.1 or WP_022754024.1

5. O-Succinyl-L-homoserine succinate-lyase (adding cysteine), EC 2.5.1.48, 4.2.99.9
   L-Cysteine + O-Succinyl-L-homoserine <=> Succinate + H+ + (2R)-2-azaniumyl-4-{[(2R)-2-azaniumyl-2-carboxylatoethyl]sulfanyl}butanoate  (cytosol)
   Genes: WP_192575554.1 or WP_022754885.1 or WP_110073296.1 or WP_027215985.1 or WP_022754024.1

6. 5-Methyltetrahydrofolate:L-homocysteine S-methyltransferase, EC 2.1.1.13
   Homocysteine + 5-Methyltetrahydrofolate <=> L-Methionine + Tetrahydrofolate  (cytosol)
   Genes: WP_110073410.1

7. ATP:L-methionine S-adenosyltransferase, EC 2.5.1.6
   H2O + ATP + L-Methionine => Phosphate + PPi + S-Adenosyl-L-methionine + H+  (cytosol)
   Genes: WP_110072460.1 or WP_022753063.1

8. S-adenosyl-L-methionine carboxy-lyase [(5-deoxy-5-adenosyl)(3-aminopropyl)methylsulfonium-forming], EC 4.1.1.50
   S-Adenosyl-L-methionine + H+ => CO2 + S-Adenosylmethioninamine  (cytosol)
   Genes: WP_022753501.1

9. S-Adenosylmethioninamine:putrescine 3-aminopropyltransferase, EC 2.5.1.16
   S-Adenosylmethioninamine + Putrescine => H+ + 5-Methylthioadenosine + Spermidine  (cytosol)
   Genes: WP_110072927.1 or WP_022754745.1

10. Methylthioadenosine methylthioribohydrolase, EC 3.2.2.16, 3.2.2.9
   5-Methylthioadenosine + H2O <=> Adenine + 5-Methylthio-D-ribose  (cytosol)
   Genes: WP_034491798.1 and WP_034491798.1

11. S-Adenosyl-L-homocysteine homocysteinylribohydrolase, EC 3.2.2.9
   H2O + S-Adenosyl-homocysteine <=> Adenine + S-Ribosylhomocysteine  (cytosol)
   Genes: WP_034491798.1

12. L-methionine:oxidized-thioredoxin S-oxidoreductase, EC 1.8.4.13, 1.8.4.14
   H2O + L-Methionine + trdox <=> L-Methionine S-oxide + trdrd  (cytosol)
   Genes: WP_110074041.1 or WP_110073027.1

13. O-acetyl-L-homoserine acetate-lyase (L-homocysteine forming)
   O-Acetyl-L-homoserine + H2S2O3 + trdrd => Acetate + H+ + Sulfite + Homocysteine + trdox  (cytosol)
   Genes: WP_192575554.1 or WP_022754885.1 or WP_110073296.1 or WP_027215985.1 or WP_022754024.1

14. O-acetyl-L-homoserine:hydrogen sulfide S-(3-amino-3-carboxypropyl)transferase, EC 2.5.1.49, 4.2.99.10
   H2S + O-Acetyl-L-homoserine => Acetate + Homocysteine  (cytosol)
   Genes: WP_192575554.1 or WP_022754885.1 or WP_110073296.1 or WP_027215985.1 or WP_022754024.1

15. L-Cysteine:2-oxoglutarate aminotransferase, EC 2.6.1.1, 2.6.1.3
   2-Oxoglutarate + L-Cysteine <=> Mercaptopyruvate + L-Glutamate  (cytosol)
   Genes: WP_110072227.1 or WP_110072192.1

16. L-cysteine:NAD+ oxidoreductase, EC 1.8.1.6
   NAD + 2 L-Cysteine => NADH + H+ + L-Cystine  (cytosol)

17. 5-Methylthio-5-deoxy-D-ribose-1-phosphate ketol-isomerase, EC 5.3.1.23
   methylthioribose-1-phosphate <=> methylthioribulose-1-phosphate  (cytosol)
   Genes: WP_110074155.1

18. Succinyl-CoA:L-homoserine O-succinyltransferase, EC 2.3.1.46
   Succinyl-CoA + L-Homoserine => CoA + O-Succinyl-L-homoserine  (cytosol)
   Genes: WP_022752829.1

19. S-Adenosyl-L-homocysteine hydrolase, EC 3.3.1.1
   H2O + S-Adenosyl-homocysteine => Homocysteine + Adenosine  (cytosol)

Genes: WP_110074165.1, WP_034491798.1, WP_022753461.1, WP_110074155.1, WP_192575554.1, WP_022754885.1, WP_110073296.1, WP_027215985.1, WP_022754024.1, WP_034485924.1, WP_110072460.1, WP_022753063.1, WP_110072227.1, WP_110072192.1, WP_110074041.1, WP_110073027.1, WP_110073410.1, WP_110072927.1, WP_022754745.1, WP_022752829.1, WP_022753501.1